# Cardiolipin Biosynthesis CL(18:2(9Z,11Z)/18:2(9Z,12Z)/18:1(9Z)/16:0) (SMP0656353)

Organism: Rattus norvegicus
Category: Metabolite Pathway / Metabolic
Propagated by homology from SMP0216566

## Summary
Cardiolipin (CL) is an important component of the inner mitochondrial membrane where it constitutes about 20% of the total lipid composition. It is essential for the optimal function of numerous enzymes that are involved in mitochondrial energy metabolism (Wikipedia). Cardiolipin biosynthesis occurs mainly in the mitochondria, but there also exists an alternative synthesis route for CDP-diacylglycerol that takes place in the endoplasmic reticulum. This second route may supplement this pathway. All membrane-localized enzymes are coloured dark green in the image. First, dihydroxyacetone phosphate (or glycerone phosphate) from glycolysis is used by the cytosolic enzyme glycerol-3-phosphate dehydrogenase [NAD(+)] to synthesize sn-glycerol 3-phosphate. Second, the mitochondrial outer membrane enzyme glycerol-3-phosphate acyltransferase esterifies an acyl-group to the sn-1 position of sn-glycerol 3-phosphate to form 1-acyl-sn-glycerol 3-phosphate (lysophosphatidic acid or LPA). Third, the enzyme 1-acyl-sn-glycerol-3-phosphate acyltransferase converts LPA into phosphatidic acid (PA or 1,2-diacyl-sn-glycerol 3-phosphate) by esterifying an acyl-group to the sn-2 position of the glycerol backbone. PA is then transferred to the inner mitochondrial membrane to continue cardiolipin synthesis. Fourth, magnesium-dependent phosphatidate cytidylyltransferase catalyzes the conversion of PA into CDP-diacylglycerol. Fifth, CDP-diacylglycerol--glycerol-3-phosphate 3-phosphatidyltransferase synthesizes phosphatidylglycerophosphate (PGP). Sixth, phosphatidylglycerophosphatase and protein-tyrosine phosphatase dephosphorylates PGP to form phosphatidylglycerol (PG). Last, cardiolipin synthase catalyzes the synthesis of cardiolipin by transferring a phosphatidyl group from a second CDP-diacylglycerol to PG. It requires a divalent metal cation cofactor.

## References
PMID 15057822, PMID 22673903